De Novo Triacylglycerol Biosynthesis TG(a-25:0/a-25:0/a-13:0) (SMP0103538, PW104578)

Organism: Mus musculus
Category: Metabolic
Propagated by homology from PW040145

Description
A triglyceride (TG, triacylglycerol, TAG, or triacylglyceride) is an ester derived from glycerol and three fatty acids. Triglycerides are the main constituents of body fat in humans and other animals, as well as vegetable fat. They are also present in the blood to enable the bidirectional transference of adipose fat and blood glucose from the liver, and are a major component of human skin oils (Wikipedia). De novo biosynthesis of triglycerides is also known as the phosphatidic acid pathway, and it is mainly associated with the liver and adipose tissue. All membrane-localized enzymes are coloured dark green in the image. First, dihydroxyacetone phosphate (or glycerone phosphate) from glycolysis is used by the cytosolic enzyme glycerol-3-phosphate dehydrogenase [NAD(+)] to synthesize sn-glycerol 3-phosphate. Second, the mitochondrial outer membrane enzyme glycerol-3-phosphate acyltransferase esterifies an acyl-group to the sn-1 position of sn-glycerol 3-phosphate to form 1-acyl-sn-glycerol 3-phosphate (lysophosphatidic acid or LPA). The next three steps are localized to the endoplasmic reticulum membrane. The enzyme 1-acyl-sn-glycerol-3-phosphate acyltransferase converts LPA into phosphatidic acid (1,2-diacyl-sn-glycerol 3-phosphate) by esterifying an acyl-group to the sn-2 position of the glycerol backbone. Next, magnesium-dependent phosphatidate phosphatase catalyzes the conversion of phosphatidic acid into diacylglycerol. Last, the enzyme diacylglycerol O-acyltransferase synthesizes triacylglycerol from diacylglycerol and a fatty acyl-CoA.

Reactions
1. NADH + Dihydroxyacetone phosphate + Hydrogen Ion => NAD + Glycerol 3-phosphate; catalysed by Glycerol-3-phosphate dehydrogenase [NAD(+)], cytoplasmic (Gpd1)
2. Anteisopentacosanoyl-CoA + Glycerol 3-phosphate => Coenzyme A + LPA(a-25:0/0:0); catalysed by Glycerol-3-phosphate acyltransferase 1, mitochondrial (Gpam)
3. Transport: LPA(a-25:0/0:0) [Mitochondrial Outer Membrane] => LPA(a-25:0/0:0) [Endoplasmic Reticulum Membrane]
4. LPA(a-25:0/0:0) + Anteisopentacosanoyl-CoA => Coenzyme A + PA(a-25:0/a-25:0); catalysed by 1-acyl-sn-glycerol-3-phosphate acyltransferase beta (Agpat2)
5. Water + PA(a-25:0/a-25:0) => DG(a-25:0/a-25:0/0:0) + Phosphate; catalysed by Phosphatidate phosphatase LPIN1 (Lpin1)
6. DG(a-25:0/a-25:0/0:0) + Anteisotridecanoyl-CoA => Coenzyme A + TG(a-25:0/a-25:0/a-13:0); catalysed by Diacylglycerol O-acyltransferase 1 (Dgat1)

Linked pathways
Glycolysis via Dihydroxyacetone phosphate

Proteins
Diacylglycerol O-acyltransferase 1 (Dgat1, Q9Z2A7); Glycerol-3-phosphate acyltransferase 1, mitochondrial (Gpam, Q61586); Phosphatidate phosphatase LPIN1 (Lpin1, Q91ZP3); 1-acyl-sn-glycerol-3-phosphate acyltransferase beta (Agpat2, Q8K3K7); Glycerol-3-phosphate dehydrogenase [NAD(+)], cytoplasmic (Gpd1, P13707)

Metabolites
Anteisopentacosanoyl-CoA; Anteisotridecanoyl-CoA; Coenzyme A; DG(a-25:0/a-25:0/0:0); Dihydroxyacetone phosphate; Glycerol 3-phosphate; Hydrogen Ion; LPA(a-25:0/0:0); NAD; NADH; PA(a-25:0/a-25:0); Phosphate; TG(a-25:0/a-25:0/a-13:0); Water

References
PMID 8944226